MetaCyc:L-glutamate degradation IV in an organism or community that the file does not name
Subsystem of Model Exported from COBRA Toolbox (emilpaulitz/PCM), a genome-scale metabolic model of an organism or community that the file does not name. It holds 4 reactions.

- Glutamate + H+, proton + 0.447002 prot_standard => 4-Aminobutanoate + CO2, carbon dioxide in the chloroplast. L-glutamate 1-carboxy-lyase (4-aminobutanoate-forming) (EC 4.1.1.15), no gene assigned. Evidence and GPR from Uniprot or BRENDA
- alpha-Ketoglutarate, 2-Oxoglutarate + H+, proton + 4-Aminobutanoate + 0.447002 prot_standard => Glutamate + Succinate semialdehyde in the chloroplast. 4-aminobutanoate:2-oxoglutarate aminotransferase (EC 2.6.1.19), no gene assigned. Evidence and GPR from Uniprot or BRENDA
- Glutamate + Succinate semialdehyde + 0.447002 prot_standard => alpha-Ketoglutarate, 2-Oxoglutarate + H+, proton + 4-Aminobutanoate in the chloroplast. 4-aminobutanoate:2-oxoglutarate aminotransferase (reversible) (EC 2.6.1.19), no gene assigned. Evidence and GPR from Uniprot or BRENDA
- H2O, water + Succinate semialdehyde + Nicotinamide adenine dinucleotide + 0.447002 prot_standard => Nicotinamide adenine dinucleotide - reduced + Succinate + H+, proton in the chloroplast. succinate-semialdehyde:NAD+ oxidoreductase (EC 1.2.1.16, 1.2.1.24), no gene assigned. Evidence and GPR from Uniprot or BRENDA